Metabolic pathways - Streptococcus suis GZ1 (serotype 2) (part 5 of 5)
KEGG pathway ssw01100
Organism: Streptococcus suis GZ1 (serotype 2) (Prokaryotes > Bacteria > Bacilli > Streptococcus)
Genes are placed on KEGG's reference pathway by orthology. The organism may not use every step.

## Further reactions
  1,2-Diacyl-3-alpha-D-glucosyl-sn-glycerol <=> alpha-Kojibiosyldiacylglycerol. UDP-glucose + 1,2-Diacyl-3-alpha-D-glucosyl-sn-glycerol <=> UDP + alpha-Kojibiosyldiacylglycerol (R05164, EC 2.4.1.208). Catalysed by 1,2-diacylglycerol-3-alpha-glucose alpha-1,2-glucosyltransferase: SSGZ1_1216.
  alpha-Kojibiosyldiacylglycerol <=> Glycerophosphoglycoglycerolipid. Phosphatidylglycerol + alpha-Kojibiosyldiacylglycerol <=> 1,2-Diacyl-sn-glycerol + Glycerophosphoglycoglycerolipid (R10849, EC 2.7.8.20). Catalysed by lipoteichoic acid synthase: SSGZ1_1120.
  N-Acetyl-D-glucosamine 6-phosphate <=> D-Glucosamine 6-phosphate. N-Acetyl-D-glucosamine 6-phosphate + H2O <=> D-Glucosamine 6-phosphate + Acetate (R02059, EC 3.5.1.25). Catalysed by N-acetylglucosamine-6-phosphate deacetylase: SSGZ1_1114.
  N-Acetyl-D-glucosamine 6-phosphate <=> N-Acetyl-D-mannosamine 6-phosphate (R02087, EC 5.1.3.9). Catalysed by N-acylglucosamine-6-phosphate 2-epimerase: SSGZ1_1245.
  N-Acetyl-D-glucosamine 6-phosphate <=> N-Acetylmuramic acid 6-phosphate. (R)-Lactate + N-Acetyl-D-glucosamine 6-phosphate <=> N-Acetylmuramic acid 6-phosphate + H2O (R08555, EC 4.2.1.126). Catalysed by N-acetylmuramic acid 6-phosphate etherase: SSGZ1_1746.
  Lactosylceramide <=> Globotriaosylceramide. H2O + Globotriaosylceramide <=> D-Galactose + Lactosylceramide (R05961, EC 3.2.1.22). Catalysed by alpha-galactosidase: SSGZ1_0159, SSGZ1_1390.
  Globotriaosylceramide <=> Globoside. H2O + Globoside <=> N-Acetyl-D-galactosamine + Globotriaosylceramide (R05963, EC 3.2.1.52). Catalysed by hexosaminidase: SSGZ1_0621, SSGZ1_1730.
  GM3 <=> GM2. GM2 + H2O <=> GM3 + N-Acetyl-D-galactosamine (R06004, EC 3.2.1.52). Catalysed by hexosaminidase: SSGZ1_0621, SSGZ1_1730.
  CDP-diacylglycerol <=> Phosphatidylglycerophosphate. CDP-diacylglycerol + sn-Glycerol 3-phosphate <=> CMP + Phosphatidylglycerophosphate (R01801, EC 2.7.8.5). Catalysed by CDP-diacylglycerol---glycerol-3-phosphate 3-phosphatidyltransferase: SSGZ1_1972.
  Cardiolipin <=> Phosphatidylglycerol. 2 Phosphatidylglycerol <=> Cardiolipin + Glycerol (R07390, EC 2.7.8.-). Catalysed by cardiolipin synthase A/B: SSGZ1_1161.
  D-Glucose 6-phosphate <=> D-Glucose. ATP + D-Glucose <=> ADP + D-Glucose 6-phosphate (R00299, EC 2.7.1.2). Catalysed by glucokinase: SSGZ1_0812.
  D-Glucose 6-phosphate <=> D-Fructose 6-phosphate (R00771, EC 5.3.1.9). Catalysed by glucose-6-phosphate isomerase: SSGZ1_1862.
  Lactosylceramide sulfate <=> Gangliotriaosylceramide-II3 sulfate. Gangliotriaosylceramide-II3 sulfate + H2O <=> Lactosylceramide sulfate + N-Acetyl-D-galactosamine (R12963, EC 3.2.1.52). Catalysed by hexosaminidase: SSGZ1_0621, SSGZ1_1730.
  Glutathione disulfide <=> Glutathione. 2 Glutathione + NADP+ <=> Glutathione disulfide + NADPH + H+ (R00115, EC 1.8.1.7). Catalysed by glutathione reductase (NADPH): SSGZ1_0460.
  Glutathione disulfide <=> Glutathione. Hydrogen peroxide + 2 Glutathione <=> Glutathione disulfide + 2 H2O (R00274, EC 1.11.1.9). Catalysed by glutathione peroxidase: SSGZ1_0636.
  4-Hydroxy-2-oxoglutarate <=> Glyoxylate. 4-Hydroxy-2-oxoglutarate <=> Pyruvate + Glyoxylate (R00470, EC 4.1.3.42). Catalysed by 2-dehydro-3-deoxyphosphogluconate aldolase / (4S)-4-hydroxy-2-oxoglutarate aldolase: SSGZ1_1021, SSGZ1_1078.
  L-Asparagine <=> L-Aspartate. ATP + L-Aspartate + Ammonia <=> AMP + Diphosphate + L-Asparagine (R00483, EC 6.3.1.1). Catalysed by aspartate--ammonia ligase: SSGZ1_0416.
  L-Asparagine <=> L-Aspartate. L-Asparagine + H2O <=> L-Aspartate + Ammonia (R00485, EC 3.5.1.1). Catalysed by L-asparaginase: SSGZ1_0312.
  ITP <=> IMP. ITP + H2O <=> IMP + Diphosphate (R00720, EC 3.6.1.66). Catalysed by XTP/dITP diphosphohydrolase: SSGZ1_1536.
  ITP <=> IDP. ATP + IDP <=> ADP + ITP (R00722, EC 2.7.4.6). Catalysed by nucleoside-diphosphate kinase: SSGZ1_0820.
  Ethanol <=> Acetaldehyde. Ethanol + NAD+ <=> Acetaldehyde + NADH + H+ (R00754, EC 1.1.1.1). Catalysed by acetaldehyde dehydrogenase / alcohol dehydrogenase: SSGZ1_0257; alcohol dehydrogenase, propanol-preferring: SSGZ1_0255.
  ADP-ribose <=> D-Ribose 5-phosphate. ADP-ribose + H2O <=> AMP + D-Ribose 5-phosphate (R01054, EC 3.6.1.13, 3.6.1.-). Catalysed by ADP-ribose diphosphatase: SSGZ1_1414.
  Butanal <=> Butanoyl-CoA. Butanal + CoA + NAD+ <=> Butanoyl-CoA + NADH + H+ (R01172, EC 1.2.1.10). Catalysed by acetaldehyde dehydrogenase / alcohol dehydrogenase: SSGZ1_0257.
  O-Acetyl-L-homoserine <=> L-Homocysteine. O-Acetyl-L-homoserine + Hydrogen sulfide <=> L-Homocysteine + Acetate (R01287, EC 2.5.1.49). Catalysed by O-acetylhomoserine (thiol)-lyase: SSGZ1_0911.
  L-Asparagine <=> 2-Oxosuccinamate. L-Asparagine + 2-Oxo acid <=> 2-Oxosuccinamate + L-Amino acid (R01346, EC 2.6.1.14). Catalysed by asparagine---oxo-acid transaminase: SSGZ1_0604.
  Deoxycytidine <=> dCMP. dCMP + H2O <=> Deoxycytidine + Orthophosphate (R01664, EC 3.1.3.5, 3.1.3.-). Catalysed by 5'-nucleotidase: SSGZ1_1372; 2',3'-cyclic-nucleotide 2'-phosphodiesterase / 3'-nucleotidase / 5'-nucleotidase: SSGZ1_0885; 5'-nucleotidase / UDP-sugar diphosphatase: SSGZ1_1922; pyrimidine 5'-nucleotidase: SSGZ1_0732.
  (R)-S-Lactoylglutathione <=> (R)-Lactate. (R)-S-Lactoylglutathione + H2O <=> Glutathione + (R)-Lactate (R01736, EC 3.1.2.6). Catalysed by hydroxyacylglutathione hydrolase: SSGZ1_0546.
  O-Acetyl-L-homoserine <=> L-Homoserine. Acetyl-CoA + L-Homoserine <=> CoA + O-Acetyl-L-homoserine (R01776, EC 2.3.1.31). Catalysed by homoserine O-succinyltransferase/O-acetyltransferase: SSGZ1_1157.
  O-Acetyl-L-homoserine <=> L-Homocysteine. O-Acetyl-L-homoserine + Thiosulfate + Thioredoxin + H+ <=> L-Homocysteine + Sulfite + Thioredoxin disulfide + Acetate (R02026). Catalysed by cystathionine gamma-synthase: SSGZ1_1393; O-acetylhomoserine (thiol)-lyase: SSGZ1_0911.
  Mannitol <=> D-Mannitol 1-phosphate. D-Mannitol 1-phosphate + H2O <=> Mannitol + Orthophosphate (R02167, EC 3.1.3.22). Catalysed by mannitol-1-/sugar-/sorbitol-6-phosphatase: SSGZ1_0722.
  (S)-Lactaldehyde <=> Methylglyoxal. (S)-Lactaldehyde + NAD+ <=> Methylglyoxal + NADH + H+ (R10715, EC 1.1.1.6). Catalysed by glycerol dehydrogenase: SSGZ1_0706.
  Nicotinamide-beta-riboside <=> Nicotinamide. Nicotinamide-beta-riboside + Orthophosphate <=> Nicotinamide + alpha-D-Ribose 1-phosphate (R02294, EC 2.4.2.1). Catalysed by purine-nucleoside phosphorylase: SSGZ1_1281; purine-nucleoside phosphorylase: SSGZ1_1280.
  Nicotinamide-beta-riboside <=> Nicotinamide D-ribonucleotide. Nicotinamide D-ribonucleotide + H2O <=> Nicotinamide-beta-riboside + Orthophosphate (R02323, EC 3.1.3.5). Catalysed by 5'-nucleotidase: SSGZ1_1372; 2',3'-cyclic-nucleotide 2'-phosphodiesterase / 3'-nucleotidase / 5'-nucleotidase: SSGZ1_0885; 5'-nucleotidase / UDP-sugar diphosphatase: SSGZ1_1922.
  Nicotinamide D-ribonucleotide <=> NAD+. ATP + Nicotinamide D-ribonucleotide <=> Diphosphate + NAD+ (R00137, EC 2.7.7.1, 2.7.7.18). Catalysed by nicotinate-nucleotide adenylyltransferase: SSGZ1_0334; HTH-type transcriptional regulator, transcriptional repressor of NAD biosynthesis genes: SSGZ1_1789.
  Nicotinamide-beta-riboside <=> Nicotinamide D-ribonucleotide. ATP + Nicotinamide-beta-riboside <=> ADP + Nicotinamide D-ribonucleotide (R02324, EC 2.7.1.22). Catalysed by HTH-type transcriptional regulator, transcriptional repressor of NAD biosynthesis genes: SSGZ1_1789.
  Deoxycytidine <=> Deoxyuridine. Deoxycytidine + H2O <=> Deoxyuridine + Ammonia (R02485, EC 3.5.4.5). Catalysed by cytidine deaminase: SSGZ1_0955.
  Deoxyuridine <=> dUMP. ATP + Deoxyuridine <=> ADP + dUMP (R02099, EC 2.7.1.21). Catalysed by thymidine kinase: SSGZ1_0826.
  Deoxyuridine <=> dUMP. dUMP + H2O <=> Deoxyuridine + Orthophosphate (R02102, EC 3.1.3.5, 3.1.3.-). Catalysed by 5'-nucleotidase: SSGZ1_1372; 2',3'-cyclic-nucleotide 2'-phosphodiesterase / 3'-nucleotidase / 5'-nucleotidase: SSGZ1_0885; 5'-nucleotidase / UDP-sugar diphosphatase: SSGZ1_1922; pyrimidine 5'-nucleotidase: SSGZ1_0732.
  Deoxyuridine <=> Uracil. Deoxyuridine + Orthophosphate <=> Uracil + 2-Deoxy-D-ribose 1-phosphate (R02484, EC 2.4.2.2, 2.4.2.3, 2.4.2.1). Catalysed by pyrimidine-nucleoside phosphorylase: SSGZ1_0957; uridine phosphorylase: SSGZ1_0727; purine-nucleoside phosphorylase: SSGZ1_1281; purine-nucleoside phosphorylase: SSGZ1_1280.
  (R)-S-Lactoylglutathione <=> Methylglyoxal. (R)-S-Lactoylglutathione <=> Glutathione + Methylglyoxal (R02530, EC 4.4.1.5). Catalysed by lactoylglutathione lyase: SSGZ1_1193, SSGZ1_1469.
  beta-D-Fructose 6-phosphate <=> alpha-D-Glucose 6-phosphate. alpha-D-Glucose 6-phosphate <=> beta-D-Fructose 6-phosphate (R02740, EC 5.3.1.9). Catalysed by glucose-6-phosphate isomerase: SSGZ1_1862.
  2-Deoxy-D-ribose 1-phosphate <=> 2-Deoxy-D-ribose 5-phosphate (R02749, EC 5.4.2.7). Catalysed by phosphopentomutase: SSGZ1_1283.
  2-Deoxy-D-ribose 5-phosphate <=> D-Glyceraldehyde 3-phosphate. 2-Deoxy-D-ribose 5-phosphate <=> D-Glyceraldehyde 3-phosphate + Acetaldehyde (R01066, EC 4.1.2.4). Catalysed by deoxyribose-phosphate aldolase: SSGZ1_0956.
  3-Oxoacyl-[acyl-carrier protein] <=> (3R)-3-Hydroxyacyl-[acyl-carrier protein]. (3R)-3-Hydroxyacyl-[acyl-carrier protein] + NADP+ <=> 3-Oxoacyl-[acyl-carrier protein] + NADPH + H+ (R02767, EC 1.1.1.100). Catalysed by 3-oxoacyl-[acyl-carrier protein] reductase: SSGZ1_1418, SSGZ1_1623.
  (3R)-3-Hydroxyacyl-[acyl-carrier protein] <=> trans-2,3-Dehydroacyl-[acyl-carrier protein]. (3R)-3-Hydroxyacyl-[acyl-carrier protein] <=> trans-2,3-Dehydroacyl-[acyl-carrier protein] + H2O (R10208, EC 4.2.1.59). Catalysed by 3-hydroxyacyl-[acyl-carrier-protein] dehydratase: SSGZ1_1620.
  UDP-N-acetylmuramoyl-L-alanine <=> UDP-N-acetylmuramoyl-L-alanyl-D-glutamate. ATP + UDP-N-acetylmuramoyl-L-alanine + D-Glutamate <=> ADP + Orthophosphate + UDP-N-acetylmuramoyl-L-alanyl-D-glutamate (R02783, EC 6.3.2.9). Catalysed by UDP-N-acetylmuramoylalanine--D-glutamate ligase: SSGZ1_0426.
  UDP-N-acetylmuramoyl-L-alanyl-D-glutamate <=> UDP-N-acetylmuramoyl-L-alanyl-gamma-D-glutamyl-L-lysine. ATP + UDP-N-acetylmuramoyl-L-alanyl-D-glutamate + L-Lysine <=> ADP + Orthophosphate + UDP-N-acetylmuramoyl-L-alanyl-gamma-D-glutamyl-L-lysine (R02786, EC 6.3.2.7). Catalysed by UDP-N-acetylmuramoyl-L-alanyl-D-glutamate-L-lysine ligase: SSGZ1_0642.
  UDPMurNAc(oyl-L-Ala-D-gamma-Glu-L-Lys-D-Ala-D-Ala) <=> MurAc(oyl-L-Ala-D-gamma-Glu-L-Lys-D-Ala-D-Ala)-diphospho-undecaprenol. UDPMurNAc(oyl-L-Ala-D-gamma-Glu-L-Lys-D-Ala-D-Ala) + di-trans,poly-cis-Undecaprenyl phosphate <=> UMP + MurAc(oyl-L-Ala-D-gamma-Glu-L-Lys-D-Ala-D-Ala)-diphospho-undecaprenol (R05629, EC 2.7.8.13). Catalysed by phospho-N-acetylmuramoyl-pentapeptide-transferase: SSGZ1_1568.
  MurAc(oyl-L-Ala-D-gamma-Glu-L-Lys-D-Ala-D-Ala)-diphospho-undecaprenol <=> Undecaprenyl-diphospho-N-acetylmuramoyl-(N-acetylglucosamine)-L-alanyl-gamma-D-glutamyl-L-lysyl-D-alanyl-D-alanine. MurAc(oyl-L-Ala-D-gamma-Glu-L-Lys-D-Ala-D-Ala)-diphospho-undecaprenol + UDP-N-acetyl-alpha-D-glucosamine <=> Undecaprenyl-diphospho-N-acetylmuramoyl-(N-acetylglucosamine)-L-alanyl-gamma-D-glutamyl-L-lysyl-D-alanyl-D-alanine + UDP (R05662, EC 2.4.1.227). Catalysed by UDP-N-acetylglucosamine--N-acetylmuramyl-(pentapeptide) pyrophosphoryl-undecaprenol N-acetylglucosamine transferase: SSGZ1_0427.
  Undecaprenyl-diphospho-N-acetylmuramoyl-(N-acetylglucosamine)-L-alanyl-gamma-D-glutamyl-L-lysyl-D-alanyl-D-alanine <=> Undecaprenyl-diphospho-N-acetylmuramoyl-(N-acetylglucosamine)-L-alanyl-D-isoglutaminyl-L-lysyl-D-alanyl-D-alanine. ATP + Undecaprenyl-diphospho-N-acetylmuramoyl-(N-acetylglucosamine)-L-alanyl-gamma-D-glutamyl-L-lysyl-D-alanyl-D-alanine + Ammonia <=> ADP + Orthophosphate + Undecaprenyl-diphospho-N-acetylmuramoyl-(N-acetylglucosamine)-L-alanyl-D-isoglutaminyl-L-lysyl-D-alanyl-D-alanine (R05030, EC 6.3.5.13). Catalysed by lipid II isoglutaminyl synthase (glutamine-hydrolysing): SSGZ1_1309; lipid II isoglutaminyl synthase (glutamine-hydrolysing): SSGZ1_1308.
  XTP <=> Xanthosine 5'-phosphate. XTP + H2O <=> Xanthosine 5'-phosphate + Diphosphate (R02720, EC 3.6.1.66). Catalysed by XTP/dITP diphosphohydrolase: SSGZ1_1536.
  Pantetheine <=> Pantetheine 4'-phosphate. ATP + Pantetheine <=> ADP + Pantetheine 4'-phosphate (R02971, EC 2.7.1.33). Catalysed by type I pantothenate kinase: SSGZ1_0959.
  3-Mercaptolactate <=> Mercaptopyruvate. 3-Mercaptolactate + NAD+ <=> Mercaptopyruvate + NADH + H+ (R03104, EC 1.1.1.27). Catalysed by L-lactate dehydrogenase: SSGZ1_0948.
  UDP-N-acetylmuramoyl-L-alanine <=> UDP-N-acetylmuramate. ATP + UDP-N-acetylmuramate + L-Alanine <=> ADP + Orthophosphate + UDP-N-acetylmuramoyl-L-alanine (R03193, EC 6.3.2.8). Catalysed by UDP-N-acetylmuramate--alanine ligase: SSGZ1_1549.
  O-Acetyl-L-homoserine <=> L-Cystathionine. O-Acetyl-L-homoserine + L-Cysteine <=> L-Cystathionine + Acetate (R03217, EC 2.5.1.48). Catalysed by cystathionine gamma-synthase: SSGZ1_1393.
  2',3'-Cyclic AMP <=> 3'-AMP. 2',3'-Cyclic AMP + H2O <=> 3'-AMP (R03537, EC 3.1.4.16). Catalysed by 2',3'-cyclic-nucleotide 2'-phosphodiesterase / 3'-nucleotidase: SSGZ1_1902; 2',3'-cyclic-nucleotide 2'-phosphodiesterase / 3'-nucleotidase / 5'-nucleotidase: SSGZ1_0885.
  3'-AMP <=> Adenosine. 3'-AMP + H2O <=> Adenosine + Orthophosphate (R01562, EC 3.1.3.6). Catalysed by 2',3'-cyclic-nucleotide 2'-phosphodiesterase / 3'-nucleotidase: SSGZ1_1902; 2',3'-cyclic-nucleotide 2'-phosphodiesterase / 3'-nucleotidase / 5'-nucleotidase: SSGZ1_0885.
  2',3'-Cyclic UMP <=> 3'-UMP. 2',3'-Cyclic UMP + H2O <=> 3'-UMP (R03538, EC 3.1.4.16). Catalysed by 2',3'-cyclic-nucleotide 2'-phosphodiesterase / 3'-nucleotidase: SSGZ1_1902; 2',3'-cyclic-nucleotide 2'-phosphodiesterase / 3'-nucleotidase / 5'-nucleotidase: SSGZ1_0885.
  3'-UMP <=> Uridine. 3'-UMP + H2O <=> Uridine + Orthophosphate (R01877, EC 3.1.3.6). Catalysed by 2',3'-cyclic-nucleotide 2'-phosphodiesterase / 3'-nucleotidase: SSGZ1_1902; 2',3'-cyclic-nucleotide 2'-phosphodiesterase / 3'-nucleotidase / 5'-nucleotidase: SSGZ1_0885.
  Carbamate <=> Carbamoyl phosphate. ATP + Carbamate <=> ADP + Carbamoyl phosphate (R01395, EC 2.7.2.2, 6.3.5.5). Catalysed by carbamate kinase: SSGZ1_0618; carbamoyl-phosphate synthase large subunit: SSGZ1_0776; carbamoyl-phosphate synthase small subunit: SSGZ1_0775.
  L-Selenocysteine <=> L-Alanine + Hydrogen selenide. L-Selenocysteine + Reduced acceptor <=> Hydrogen selenide + L-Alanine + Acceptor (R03599, EC 4.4.1.16). Catalysed by cysteine desulfurase / selenocysteine lyase: SSGZ1_1689.
  Phylloquinone <=> Phylloquinol. Phylloquinone + NADH + H+ <=> Phylloquinol + NAD+ (R03816, EC 1.6.5.2). Catalysed by NAD(P)H dehydrogenase (quinone): SSGZ1_1452.
  Glutaminyl-tRNA <=> L-Glutamyl-tRNA(Gln). Glutaminyl-tRNA + L-Glutamate + Orthophosphate + ADP <=> L-Glutamyl-tRNA(Gln) + L-Glutamine + ATP + H2O (R03905, EC 6.3.5.7). Catalysed by aspartyl-tRNA(Asn)/glutamyl-tRNA(Gln) amidotransferase subunit A: SSGZ1_0322; aspartyl-tRNA(Asn)/glutamyl-tRNA(Gln) amidotransferase subunit B: SSGZ1_0323; aspartyl-tRNA(Asn)/glutamyl-tRNA(Gln) amidotransferase subunit C: SSGZ1_0321.
  L-Glutamyl-tRNA(Gln) <=> L-Glutamate. ATP + L-Glutamate + tRNA(Gln) <=> AMP + Diphosphate + L-Glutamyl-tRNA(Gln) (R03651, EC 6.1.1.24). Catalysed by nondiscriminating glutamyl-tRNA synthetase: SSGZ1_1839.
  2',3'-Cyclic CMP <=> 3'-CMP. 2',3'-Cyclic CMP + H2O <=> 3'-CMP (R03929, EC 3.1.4.16). Catalysed by 2',3'-cyclic-nucleotide 2'-phosphodiesterase / 3'-nucleotidase: SSGZ1_1902; 2',3'-cyclic-nucleotide 2'-phosphodiesterase / 3'-nucleotidase / 5'-nucleotidase: SSGZ1_0885.
  3'-CMP <=> Cytidine. 3'-CMP + H2O <=> Cytidine + Orthophosphate (R02370, EC 3.1.3.6). Catalysed by 2',3'-cyclic-nucleotide 2'-phosphodiesterase / 3'-nucleotidase: SSGZ1_1902; 2',3'-cyclic-nucleotide 2'-phosphodiesterase / 3'-nucleotidase / 5'-nucleotidase: SSGZ1_0885.
  Globoside <=> alpha-D-Galactosyl-(1->4)-beta-D-galactosyl-(1->4)-beta-D-glucosyl-(1<->1)-ceramide. alpha-D-Galactosyl-(1->4)-beta-D-galactosyl-(1->4)-beta-D-glucosyl-(1<->1)-ceramide + N-Acetyl-D-galactosamine <=> Globoside + H2O (R04184, EC 3.2.1.52). Catalysed by hexosaminidase: SSGZ1_0621, SSGZ1_1730.
  alpha-D-Galactosyl-(1->4)-beta-D-galactosyl-(1->4)-beta-D-glucosyl-(1<->1)-ceramide <=> Lactosylceramide. alpha-D-Galactosyl-(1->4)-beta-D-galactosyl-(1->4)-beta-D-glucosyl-(1<->1)-ceramide + H2O <=> D-Galactose + Lactosylceramide (R03618, EC 3.2.1.22). Catalysed by alpha-galactosidase: SSGZ1_0159, SSGZ1_1390.
  N-Acetyl-D-galactosaminyl-(N-acetylneuraminyl)-D-galactosyl-D-glucosylceramide <=> GM3. N-Acetyl-D-galactosaminyl-(N-acetylneuraminyl)-D-galactosyl-D-glucosylceramide + H2O <=> GM3 + N-Acetyl-D-galactosamine (R04586, EC 3.2.1.52). Catalysed by hexosaminidase: SSGZ1_0621, SSGZ1_1730.
  L-Selenocysteine <=> L-Selenocystathionine. O-Phosphorylhomoserine + L-Selenocysteine <=> L-Selenocystathionine + Orthophosphate (R04944, EC 2.5.1.48). Catalysed by cystathionine gamma-synthase: SSGZ1_1393.
  L-Selenocystathionine <=> Selenohomocysteine. L-Selenocystathionine + H2O <=> Selenohomocysteine + Ammonia + Pyruvate (R04941, EC 4.4.1.13). Catalysed by cysteine-S-conjugate beta-lyase: SSGZ1_1392.
  Selenohomocysteine <=> L-Selenomethionine. Selenohomocysteine + 5-Methyltetrahydropteroyltri-L-glutamate <=> L-Selenomethionine + Tetrahydropteroyltri-L-glutamate (R09365, EC 2.1.1.14). Catalysed by 5-methyltetrahydropteroyltriglutamate--homocysteine methyltransferase: SSGZ1_1599.
  L-Selenomethionine <=> Selenomethionyl-tRNA(Met). ATP + L-Selenomethionine + tRNA(Met) <=> AMP + Diphosphate + Selenomethionyl-tRNA(Met) (R04773, EC 6.1.1.10). Catalysed by methionyl-tRNA synthetase: SSGZ1_1103.
  L-Selenocysteine <=> L-Selenocystathionine. O-Succinyl-L-homoserine + L-Selenocysteine <=> L-Selenocystathionine + Succinate (R04946, EC 2.5.1.48). Catalysed by cystathionine gamma-synthase: SSGZ1_1393.
  D-Urobilinogen <=> Bilirubin beta-diglucuronide. Bilirubin beta-diglucuronide + 2 H2O + 3 Reduced acceptor <=> D-Urobilinogen + 2 D-Glucuronate + 3 Acceptor (R04979, EC 3.2.1.31). Catalysed by beta-glucuronidase: SSGZ1_1023.
  GA2 <=> Lactosylceramide. GA2 + H2O <=> Lactosylceramide + N-Acetyl-D-galactosamine (R03492, EC 3.2.1.52). Catalysed by hexosaminidase: SSGZ1_0621, SSGZ1_1730.
  2',3'-Cyclic GMP <=> Guanosine 3'-phosphate. 2',3'-Cyclic GMP + H2O <=> Guanosine 3'-phosphate (R05135, EC 3.1.4.16). Catalysed by 2',3'-cyclic-nucleotide 2'-phosphodiesterase / 3'-nucleotidase: SSGZ1_1902; 2',3'-cyclic-nucleotide 2'-phosphodiesterase / 3'-nucleotidase / 5'-nucleotidase: SSGZ1_0885.
  Guanosine 3'-phosphate <=> Guanosine. Guanosine 3'-phosphate + H2O <=> Guanosine + Orthophosphate (R02148, EC 3.1.3.6). Catalysed by 2',3'-cyclic-nucleotide 2'-phosphodiesterase / 3'-nucleotidase: SSGZ1_1902; 2',3'-cyclic-nucleotide 2'-phosphodiesterase / 3'-nucleotidase / 5'-nucleotidase: SSGZ1_0885.
  trans-3-Chloroallyl aldehyde <=> trans-3-Chloro-2-propene-1-ol. trans-3-Chloro-2-propene-1-ol + NAD+ <=> trans-3-Chloroallyl aldehyde + NADH + H+ (R05233, EC 1.1.1.1). Catalysed by acetaldehyde dehydrogenase / alcohol dehydrogenase: SSGZ1_0257; alcohol dehydrogenase, propanol-preferring: SSGZ1_0255.
  cis-3-Chloroallyl aldehyde <=> cis-3-Chloro-2-propene-1-ol. cis-3-Chloro-2-propene-1-ol + NAD+ <=> cis-3-Chloroallyl aldehyde + NADH + H+ (R05234, EC 1.1.1.1). Catalysed by acetaldehyde dehydrogenase / alcohol dehydrogenase: SSGZ1_0257; alcohol dehydrogenase, propanol-preferring: SSGZ1_0255.
  L-Allothreonine <=> Glycine. L-Allothreonine <=> Glycine + Acetaldehyde (R06171, EC 4.1.2.48). Catalysed by threonine aldolase: SSGZ1_0759.
  (R)-Lipoate <=> Lipoyl-AMP. ATP + (R)-Lipoate <=> Diphosphate + Lipoyl-AMP (R07770, EC 6.3.1.20). Catalysed by lipoate---protein ligase: SSGZ1_1652.
  N-Acetyl-D-galactosamine <=> N-Acetyl-D-galactosamine 6-phosphate. N-Acetyl-D-galactosamine + Protein N(pi)-phospho-L-histidine <=> N-Acetyl-D-galactosamine 6-phosphate + Protein histidine (R08366, EC 2.7.1.-). Catalysed by N-acetylgalactosamine PTS system EIIA component: SSGZ1_1077; N-acetylgalactosamine PTS system EIIB component: SSGZ1_1075; N-acetylgalactosamine PTS system EIIC component: SSGZ1_1074; N-acetylgalactosamine PTS system EIID component: SSGZ1_1073.
  D-Galactosamine <=> D-Galactosamine 6-phosphate. D-Galactosamine + Protein N(pi)-phospho-L-histidine <=> D-Galactosamine 6-phosphate + Protein histidine (R08367, EC 2.7.1.-). Catalysed by N-acetylgalactosamine PTS system EIIA component: SSGZ1_1077.
  Linamarin <=> Acetone cyanohydrin. Linamarin + H2O <=> Acetone cyanohydrin + beta-D-Glucose (R10040, EC 3.2.1.21). Catalysed by beta-glucosidase: SSGZ1_1948, SSGZ1_1950.
  Maltose 6'-phosphate <=> Maltose. Maltose 6'-phosphate + H2O <=> Maltose + Orthophosphate (R10486, EC 3.1.3.90). Catalysed by maltose 6'-phosphate phosphatase: SSGZ1_0352.
  Propane-1,2-diol <=> Hydroxyacetone. Propane-1,2-diol + NAD+ <=> Hydroxyacetone + NADH + H+ (R10717, EC 1.1.1.6). Catalysed by glycerol dehydrogenase: SSGZ1_0706.
  L-Allothreonine <=> L-2-Amino-3-oxobutanoic acid. L-Allothreonine + NADP+ <=> L-2-Amino-3-oxobutanoic acid + NADPH + H+ (R10851, EC 1.1.1.381). Catalysed by 3-hydroxy acid dehydrogenase / malonic semialdehyde reductase: SSGZ1_0834.
  (S)-2-Aminobutanoate <=> 2-Oxobutanoate. (S)-2-Aminobutanoate + 2-Oxoglutarate <=> 2-Oxobutanoate + L-Glutamate (R10991, EC 2.6.1.42). Catalysed by branched-chain amino acid aminotransferase: SSGZ1_0756.
  (S)-2-Aminobutanoate <=> gamma-L-Glutamyl-L-2-aminobutyrate. ATP + L-Glutamate + (S)-2-Aminobutanoate <=> ADP + Orthophosphate + gamma-L-Glutamyl-L-2-aminobutyrate (R10993, EC 6.3.2.2). Catalysed by glutamate---cysteine ligase: SSGZ1_1781.
  (R)-Lipoate <=> Enzyme N6-(lipoyl)lysine. ATP + (R)-Lipoate + [Lipoyl-carrier protein]-L-lysine <=> Protein N6-(lipoyl)lysine + AMP + Diphosphate (R11143, EC 6.3.1.20). Catalysed by lipoate---protein ligase: SSGZ1_1652.
  Acyl-[acyl-carrier protein] <=> Acyl phosphate. Acyl-[acyl-carrier protein] + Orthophosphate <=> Acyl phosphate + Acyl-carrier protein (R12240, EC 2.3.1.274). Catalysed by phosphate acyltransferase: SSGZ1_0023.
  (R)-Lipoate <=> Lipoylprotein. ATP + (R)-Lipoate + Glycine cleavage system H <=> Lipoylprotein + AMP + Diphosphate (R12433, EC 6.3.1.20). Catalysed by lipoate---protein ligase: SSGZ1_1652.
  Dihydrolipoate <=> Dihydrolipoyl-AMP. ATP + Dihydrolipoate <=> Dihydrolipoyl-AMP + Diphosphate (R12434). Catalysed by lipoate---protein ligase: SSGZ1_1652.
  Daidzin <=> Daidzein. Daidzin + H2O <=> Daidzein + beta-D-Glucose (R13051, EC 3.2.1.21). Catalysed by beta-glucosidase: SSGZ1_1948, SSGZ1_1950.
  Acyl-[acyl-carrier protein] + Malonyl-[acyl-carrier protein] <=> 3-Oxoacyl-[acyl-carrier protein] + CO2 + Acyl-carrier protein (R02768, EC 2.3.1.179). Catalysed by 3-oxoacyl-[acyl-carrier-protein] synthase II: SSGZ1_1622.

## Other genes on the map
  SSGZ1_1202: Penicillin-binding protein, transpeptidase [K00687]
  SSGZ1_1036: H+-transporting two-sector ATPase, A subunit [K02108]
  SSGZ1_1035: ATP synthase F0, subunit B [K02109]
  SSGZ1_1037: H+-transporting two-sector ATPase, C subunit [K02110]
  SSGZ1_1033: ATP synthase F1, alpha subunit [K02111; EC 7.1.2.2, 7.2.2.1]
  SSGZ1_1031: ATP synthase F1, beta subunit [K02112; EC 7.1.2.2, 7.2.2.1]
  SSGZ1_1034: H+-transporting two-sector ATPase, delta (OSCP) subunit [K02113]
  SSGZ1_1030: H+-transporting two-sector ATPase, delta/epsilon subunit [K02114]
  SSGZ1_1032: H+-transporting two-sector ATPase, gamma subunit [K02115]
  SSGZ1_0201: Glucosamine/galactosamine-6-phosphate isomerase [K02564; EC 3.5.99.6]
  SSGZ1_0625: Glucosamine/galactosamine-6-phosphate isomerase [K02564; EC 3.5.99.6]
  SSGZ1_0114: Glycosyl transferase, family 51:Penicillin-binding protein, transpeptidase [K03693]
  SSGZ1_1583: NADH dehydrogenase [K03885; EC 1.6.5.9]
  SSGZ1_0366: Glycosyl transferase, family 51 [K05366; EC 2.4.99.28, 3.4.16.4]
  SSGZ1_1685: Serine-type D-Ala-D-Ala carboxypeptidase [K07258; EC 3.4.16.4]
  SSGZ1_0735: D-alanyl-D-alanine carboxypeptidase [K07260; EC 3.4.17.14]
  SSGZ1_1801: penicillin-binding protein 2A [K12555; EC 2.4.99.28, 3.4.16.4]
  SSGZ1_1569: Peptidoglycan glycosyltransferase [K12556]

## Modules complete in this genome
  Valine/isoleucine biosynthesis, pyruvate => valine / 2-oxobutanoate => isoleucine (M00019)
  Serine biosynthesis, glycerate-3P => serine (M00020)
  Cysteine biosynthesis, serine => cysteine (M00021)
  C10-C20 isoprenoid biosynthesis, bacteria (M00364)
  De novo purine biosynthesis, PRPP + glutamine => IMP (M00048)
  Adenine ribonucleotide biosynthesis, IMP => ADP,ATP (M00049)
  Guanine ribonucleotide biosynthesis, IMP => GDP,GTP (M00050)
  Pyrimidine ribonucleotide biosynthesis, UMP => UDP/UTP,CDP/CTP (M00052)
  Deoxyribonucleotide biosynthesis, ADP/GDP/CDP/UDP => dATP/dGTP/dCTP/dUTP (M00053)
  C1-unit interconversion, prokaryotes (M00140)
  Citrate cycle, first carbon oxidation, oxaloacetate => 2-oxoglutarate (M00010)
  Glycolysis, core module involving three-carbon compounds (M00002)
  Pentose phosphate pathway (Pentose phosphate cycle) (M00004)
  PRPP biosynthesis, ribose-5P => PRPP (M00005)
  Pentose phosphate pathway, oxidative phase, glucose-6P => ribulose-5P (M00006)
  Glycolysis (Embden-Meyerhof pathway), glucose => pyruvate (M00001)
  Pentose phosphate pathway, non-oxidative phase, fructose-6P => ribose-5P (M00007)
  Proline biosynthesis, glutamate => proline (M00015)
  Methionine biosynthesis, aspartate => homoserine => methionine (M00017)
  Threonine biosynthesis, aspartate => homoserine => threonine (M00018)
  Coenzyme A biosynthesis, pantothenate => CoA (M00120)
  UDP-Glc biosynthesis, Glc => UDP-Glc (M00549)
  Ascorbate degradation, ascorbate => D-xylulose-5P (M00550)
  Galactose degradation, Leloir pathway, galactose => alpha-D-glucose-1P (M00632)
  UDP-Gal biosynthesis, Gal => UDP-Gal (M00554)
  Isoleucine biosynthesis, threonine => 2-oxobutanoate => isoleucine (M00570)
  F-type ATPase, prokaryotes and chloroplasts (M00157)
  Phosphate acetyltransferase-acetate kinase pathway, acetyl-CoA => acetate (M00579)
  Leucine biosynthesis, 2-oxoisovalerate => 2-oxoisocaproate (M00432)
  Fatty acid biosynthesis, initiation (M00082)
  Fatty acid biosynthesis, elongation (M00083)
  Pyruvate oxidation, pyruvate => acetyl-CoA (M00307)
  Arginine biosynthesis, ornithine => arginine (M00844)
  Glycogen degradation, glycogen => glucose-6P (M00855)
  dTDP-L-Rha biosynthesis, Glc-1P => dTDP-L-Rha (M00793)
  Glycogen biosynthesis, glucose-1P => glycogen/starch (M00854)
  Pyrimidine deoxyribonucleotide biosynthesis, UDP => dTTP (M00938)
  CMP-Neu5Ac biosynthesis, bacteria, UDP-GlcNAc => CMP-Neu5Ac (M00922)
  UDP-GlcNAc biosynthesis, prokaryotes, Fru-6P => UDP-GlcNAc (M00909)
  Thiamine salvage pathway, HMP/HET => TMP (M00899)
  UDP-MurNAc biosynthesis, Fru-6P => UDP-MurNAc (M00995)
  UDP-Galf biosynthesis, UDP-Glc => UDP-Galf (M01004)

## Related pathways
  Glycolysis / Gluconeogenesis; Citrate cycle (TCA cycle); Pentose phosphate pathway; Pentose and glucuronate interconversions; Fructose and mannose metabolism; Galactose metabolism; Ascorbate and aldarate metabolism; Fatty acid biosynthesis; Fatty acid degradation; Mycolic acid biosynthesis; Ubiquinone and other terpenoid-quinone biosynthesis; Oxidative phosphorylation; Arginine biosynthesis; Purine metabolism; Pyrimidine metabolism; Alanine, aspartate and glutamate metabolism; Glycine, serine and threonine metabolism; Monobactam biosynthesis; Cysteine and methionine metabolism; Valine, leucine and isoleucine degradation; Valine, leucine and isoleucine biosynthesis; Lysine biosynthesis; Lysine degradation; Arginine and proline metabolism; Carbapenem biosynthesis; Tyrosine metabolism; Phenylalanine metabolism; Benzoate degradation; Tryptophan metabolism; Phenylalanine, tyrosine and tryptophan biosynthesis; Novobiocin biosynthesis; Taurine and hypotaurine metabolism; Selenocompound metabolism; Cyanoamino acid metabolism; D-Amino acid metabolism; Glutathione metabolism; Starch and sucrose metabolism; Other glycan degradation; Amino sugar and nucleotide sugar metabolism; Streptomycin biosynthesis; Polyketide sugar unit biosynthesis; Acarbose and validamycin biosynthesis; O-Antigen nucleotide sugar biosynthesis; O-Antigen repeat unit biosynthesis; Exopolysaccharide biosynthesis; Peptidoglycan biosynthesis; Teichoic acid biosynthesis; Glycerolipid metabolism; Inositol phosphate metabolism; Glycerophospholipid metabolism; Sphingolipid metabolism; Pyruvate metabolism; Chloroalkane and chloroalkene degradation; Naphthalene degradation; Aminobenzoate degradation; Glyoxylate and dicarboxylate metabolism; Propanoate metabolism; Styrene degradation; Butanoate metabolism; C5-Branched dibasic acid metabolism; One carbon pool by folate; Methane metabolism; Carbon fixation by Calvin cycle; Other carbon fixation pathways; Thiamine metabolism; Riboflavin metabolism; Vitamin B6 metabolism; Nicotinate and nicotinamide metabolism; Pantothenate and CoA biosynthesis; Biotin metabolism; Lipoic acid metabolism; Folate biosynthesis; Terpenoid backbone biosynthesis; Nitrogen metabolism; Sulfur metabolism; Degradation of flavonoids; Biosynthesis of various plant secondary metabolites
